Pathway: Inositol phosphate metabolism - Actinomyces sp. oral taxon 897
KEGG pathway acto00562
Organism: Actinomyces sp. oral taxon 897 (Prokaryotes > Bacteria > Actinomycetota > Actinomyces)
The steps and any description are KEGG's general ones. This genome's genes are matched to them by orthology.
Class: Metabolism > Carbohydrate metabolism

[Reactions]
- 1D-myo-Inositol 3-phosphate => myo-Inositol. 1D-myo-Inositol 3-phosphate + H2O <=> myo-Inositol + Orthophosphate (R01187, EC 3.1.3.25). Catalysed by myo-inositol-1(or 4)-monophosphatase: C3V41_03430.
- Inositol 1-phosphate => myo-Inositol. Inositol 1-phosphate + H2O <=> myo-Inositol + Orthophosphate (R01185, EC 3.1.3.25). Catalysed by myo-inositol-1(or 4)-monophosphatase: C3V41_03430.
- Glycerone phosphate => D-Glyceraldehyde 3-phosphate. D-Glyceraldehyde 3-phosphate <=> Glycerone phosphate (R01015, EC 5.3.1.1). Catalysed by triosephosphate isomerase (TIM): C3V41_03350.
- myo-Inositol 4-phosphate => myo-Inositol. myo-Inositol 4-phosphate + H2O <=> myo-Inositol + Orthophosphate (R01186, EC 3.1.3.25). Catalysed by myo-inositol-1(or 4)-monophosphatase: C3V41_03430.
- D-Glucose 6-phosphate <=> 1D-myo-Inositol 3-phosphate (R07324, EC 5.5.1.4). Catalysed by myo-inositol-1-phosphate synthase: C3V41_09675.
- scyllo-Inositol <=> 2,4,6/3,5-Pentahydroxycyclohexanone. scyllo-Inositol + NADP+ <=> 2,4,6/3,5-Pentahydroxycyclohexanone + NADPH + H+ (R09954, EC 1.1.1.-). Catalysed by scyllo-inositol 2-dehydrogenase (NADP+): C3V41_05670.
